One subsystem of CAG-269_sp944387495 (ParkinsonLab/Chicken_microbiome), a genome-scale metabolic model of an organism or community that the file does not name: 4 reactions and 1 gene.

1. D-glucose-6-phosphate aldose-ketose-isomerase, EC 5.3.1.9
   D-glucose-6-phosphate ⇌ D-fructose-6-phosphate  (cytosol)
   Genes: k141_53_2144_876

2. beta-D-Glucose 6-phosphate ketol-isomerase, EC 5.3.1.9
   beta-D-Glucose 6-phosphate ⇌ D-fructose-6-phosphate  (cytosol)
   Genes: k141_53_2144_876

3. alpha-D-Glucose 6-phosphate ketol-isomerase, EC 5.3.1.9
   D-glucose-6-phosphate ⇌ beta-D-Glucose 6-phosphate  (cytosol)
   Genes: k141_53_2144_876

4. alpha-D-Glucose 6-phosphate ketol-isomerase, EC 5.3.1.9
   6-O-phosphonato-alpha-D-glucopyranose ⇌ 6-O-phosphonato-beta-D-fructofuranose  (cytosol)
   Genes: k141_53_2144_876

Subsystem: sucrose biosynthesis III